Cardiolipin Biosynthesis CL(10:0(3-OH)/16:1(9Z)/10:0(3-OH)/16:1(9Z)) (SMP0673103)

Organism: Aeromonas media WS
Category: Metabolite Pathway / Metabolic
Propagated by homology from SMP0641356

Description:
Phospholipids are membrane components in E. coli. The major phospholipids of E. coli are phosphatidylethanolamine, phosphatidylglycerol, and cardiolipin. All phospholipids contain sn-glycerol-3-phosphate esterified with fatty acids at the sn-1 and sn-2 positions. The reaction starts from a glycerone phosphate (dihydroxyacetone phosphate) produced in glycolysis. The glycerone phosphate is transformed into an sn-glycerol 3-phosphate (glycerol 3 phosphate) by NADPH-driven glycerol-3-phosphate dehydrogenase. sn-Glycerol 3-phosphate is transformed to a 1-acyl-sn-glycerol 3-phosphate (lysophosphatidic acid). This can be achieved by an sn-glycerol-3-phosphate acyltransferase that interacts either with a long-chain acyl-CoA or with an acyl-[acp]. The 1-acyl-sn-glycerol 3-phosphate is transformed into a 1,2-diacyl-sn-glycerol 3-phosphate (phosphatidic acid) through a 1-acylglycerol-3-phosphate O-acyltransferase. This compound is then converted into a CPD-diacylglycerol through a CTP phosphatidate cytididyltransferase. CPD-diacylglycerol can be transformed either into an L-1-phosphatidylserine or an L-1-phosphatidylglycerol-phosphate through a phosphatidylserine synthase or a phosphatidylglycerophosphate synthase, respectively. The L-1-phosphatidylserine transforms into L-1-phosphatidylethanolamine through a phosphatidylserine decarboxylase. On the other hand, L-1-phosphatidylglycerol-phosphate gets transformed into an L-1-phosphatidyl-glycerol through a phosphatidylglycerophosphatase. These 2 products combine to produce a cardiolipin and an ethanolamine. The L-1 phosphatidyl-glycerol can also interact with cardiolipin synthase resulting in a glycerol and a cardiolipin.